salinosporamide A biosynthesis in an organism or community that the file does not name
Subsystem of GCA_000024265.1 (dienerlab/2026_strain_course), a genome-scale metabolic model of an organism or community that the file does not name. It holds 11 reactions and 1 gene.

- Phosphate + Adenosine <=> Adenine + Ribose 1-phosphate in the cytosol. Adenosine:phosphate alpha-D-ribosyltransferase (EC 2.4.2.1), encoded by CP001726_1_1885.
- Phosphate + Deoxyadenosine <=> Adenine + deoxyribose-1-phosphate in the cytosol. Deoxyadenosine:orthophosphate ribosyltransferase (EC 2.4.2.1), encoded by CP001726_1_1885.
- Phosphate + Deoxyguanosine <=> Guanine + deoxyribose-1-phosphate in the cytosol. Deoxyguanosine:orthophosphate ribosyltransferase (EC 2.4.2.1), encoded by CP001726_1_1885.
- Phosphate + Guanosine <=> Guanine + Ribose 1-phosphate in the cytosol. guanosine:phosphate alpha-D-ribosyltransferase (EC 2.4.2.1), encoded by CP001726_1_1885.
- Phosphate + Inosine <=> HYXN + Ribose 1-phosphate in the cytosol. inosine:phosphate alpha-D-ribosyltransferase (EC 2.4.2.1), encoded by CP001726_1_1885.
- Phosphate + Deoxyinosine <=> HYXN + deoxyribose-1-phosphate in the cytosol. Deoxyinosine:orthophosphate ribosyltransferase (EC 2.4.2.1), encoded by CP001726_1_1885.
- Phosphate + Deoxyuridine <=> Uracil + deoxyribose-1-phosphate in the cytosol. deoxyuridine:orthophosphate 2-deoxy-D-ribosyltransferase (EC 2.4.2.1), encoded by CP001726_1_1885.
- Phosphate + Nebularine <=> Ribose 1-phosphate + Purine in the cytosol. purine-nucleoside:phosphate ribosyltransferase (EC 2.4.2.1), encoded by CP001726_1_1885.
- Phosphate + N-Ribosylnicotinamide => H+ + Ribose 1-phosphate + Nicotinamide in the cytosol. N-Ribosylnicotinamide:orthophosphate ribosyltransferase (EC 2.4.2.1), encoded by CP001726_1_1885.
- Phosphate + Nicotinate D-ribonucleoside => H+ + Ribose 1-phosphate + Niacin in the cytosol. Nicotinate D-ribonucleoside:orthophosphate ribosyltransferase (EC 2.4.2.1), encoded by CP001726_1_1885.
- Phosphate + Xanthosine => Ribose 1-phosphate + XAN in the cytosol. Xanthosine:orthophosphate ribosyltransferase (EC 2.4.2.1), encoded by CP001726_1_1885.